A KEGG organism pathway
Organism: Stenotrophomonas sp. 169 (Prokaryotes > Bacteria > other Gammaproteobacteria > Stenotrophomonas)
Derived from the reference map by orthology, which does not show that the pathway is active here.
Only part of this genome's gene assignments is listed here.

## Reaction sequence 1
1. Phosphoenolpyruvate + CO2 => Oxaloacetate. Orthophosphate + Oxaloacetate <=> H2O + Phosphoenolpyruvate + CO2 (R00345, EC 4.1.1.31). Catalysed by phosphoenolpyruvate carboxylase: ppc (ICJ04_03065).
2. Oxaloacetate => (S)-Malate. (S)-Malate + NAD+ <=> Oxaloacetate + NADH + H+ (R00342, EC 1.1.1.37). Catalysed by malate dehydrogenase: ICJ04_14680.

## Reaction sequence 2 (genes listed for only part of it)
1. CO2 + D-Ribulose 1,5-bisphosphate => 3-Phospho-D-glycerate. Reaction R00024.
2. 3-Phospho-D-glycerate => 3-Phospho-D-glyceroyl phosphate. ATP + 3-Phospho-D-glycerate <=> ADP + 3-Phospho-D-glyceroyl phosphate (R01512, EC 2.7.2.3). Catalysed by phosphoglycerate kinase: ICJ04_04375.
3. 3-Phospho-D-glyceroyl phosphate => D-Glyceraldehyde 3-phosphate. D-Glyceraldehyde 3-phosphate + Orthophosphate + NAD+ <=> 3-Phospho-D-glyceroyl phosphate + NADH + H+ (R01061, EC 1.2.1.12). Catalysed by glyceraldehyde 3-phosphate dehydrogenase (phosphorylating): gap (ICJ04_04355).
4. D-Glyceraldehyde 3-phosphate <=> Glycerone phosphate (R01015, EC 5.3.1.1). Catalysed by triosephosphate isomerase (TIM): ICJ04_06695.
5. D-Glyceraldehyde 3-phosphate + Glycerone phosphate => D-Fructose 1,6-bisphosphate. D-Fructose 1,6-bisphosphate <=> Glycerone phosphate + D-Glyceraldehyde 3-phosphate (R01068, EC 4.1.2.13). Catalysed by fructose-bisphosphate aldolase, class I: ICJ04_04390.
6. D-Fructose 1,6-bisphosphate => D-Fructose 6-phosphate. D-Fructose 1,6-bisphosphate + H2O <=> D-Fructose 6-phosphate + Orthophosphate (R00762, EC 3.1.3.11). Catalysed by fructose-1,6-bisphosphatase I: ICJ04_00090.
7. D-Fructose 6-phosphate + D-Glyceraldehyde 3-phosphate <=> D-Erythrose 4-phosphate + D-Xylulose 5-phosphate (R01067, EC 2.2.1.1). Catalysed by transketolase: tkt (ICJ04_04305).
8. D-Erythrose 4-phosphate + Glycerone phosphate => Sedoheptulose 1,7-bisphosphate. Sedoheptulose 1,7-bisphosphate <=> Glycerone phosphate + D-Erythrose 4-phosphate (R01829, EC 4.1.2.13). Catalysed by fructose-bisphosphate aldolase, class I: ICJ04_04390.
9. From the product of step 7: D-Erythrose 4-phosphate + D-Fructose 6-phosphate => Sedoheptulose 7-phosphate + D-Glyceraldehyde 3-phosphate. Sedoheptulose 7-phosphate + D-Glyceraldehyde 3-phosphate <=> D-Erythrose 4-phosphate + D-Fructose 6-phosphate (R08575, EC 2.2.1.2). Catalysed by transaldolase: ICJ04_15210.
10. From the product of step 8: Sedoheptulose 1,7-bisphosphate => Sedoheptulose 7-phosphate. Reaction R01845.
11. Sedoheptulose 7-phosphate + D-Glyceraldehyde 3-phosphate <=> D-Ribose 5-phosphate + D-Xylulose 5-phosphate (R01641, EC 2.2.1.1). Catalysed by transketolase: tkt.
12. D-Ribose 5-phosphate <=> D-Ribulose 5-phosphate (R01056, EC 5.3.1.6). Catalysed by ribose 5-phosphate isomerase A: rpiA (ICJ04_04070).
13. From the product of step 11: D-Xylulose 5-phosphate => D-Ribulose 5-phosphate. D-Ribulose 5-phosphate <=> D-Xylulose 5-phosphate (R01529, EC 5.1.3.1). Catalysed by ribulose-phosphate 3-epimerase: ICJ04_16595.
14. D-Ribulose 5-phosphate => D-Ribulose 1,5-bisphosphate. Reaction R01523.

## Further reactions
* (S)-Malate <=> Pyruvate + CO2. (S)-Malate + NADP+ <=> Pyruvate + CO2 + NADPH + H+ (R00216, EC 1.1.1.40). Catalysed by malate dehydrogenase (oxaloacetate-decarboxylating)(NADP+): ICJ04_03770.

The pathway described above: Carbon fixation in photosynthetic organisms - Stenotrophomonas sp. 169
KEGG pathway steq00710
Class: Metabolism > Energy metabolism

## Modules complete in this genome
* CAM (Crassulacean acid metabolism), dark (M00168)
